ATP-driven transport in an organism or community that the file does not name
Subsystem of SRR9206014.asm1 (Gibbons-Lab/2021_microbiome_course_data), a genome-scale metabolic model of an organism or community that the file does not name. It holds 10 reactions and 5 genes.
The model file names no subsystems; reactions are grouped by the subsystem or pathway that their identifiers have in BiGG, VMH, KEGG or MetaCyc, so a group may be only a fragment of its pathway.

1. L-arginine transport via ABC system (ARGabc), EC 3.6.3.21
   L-Arginine [extracellular space] + ATP [cytosol] + H2O [cytosol] → ADP [cytosol] + L-Arginine [cytosol] + H+ [cytosol] + Phosphate [cytosol]
   Genes: k141_23_134 or k141_23_231 or k141_42_297
   Rhea 29879, 29880; MetaNetX MNXR95952

2. L-asparagine transport via ABC system (ASNabc)
   L-Asparagine [extracellular space] + ATP [cytosol] + H2O [cytosol] → ADP [cytosol] + L-Asparagine [cytosol] + H+ [cytosol] + Phosphate [cytosol]
   Genes: k141_23_134 or k141_42_297
   MetaNetX MNXR96065

3. Glycine transport via ABC system (GLYabc)
   ATP [cytosol] + Glycine [extracellular space] + H2O [cytosol] → ADP [cytosol] + Glycine [cytosol] + H+ [cytosol] + Phosphate [cytosol]
   Genes: k141_23_134 or k141_42_297
   MetaNetX MNXR100367

4. L-lysine transport via ABC system (LYSabc), EC 3.6.3.21
   ATP [cytosol] + H2O [cytosol] + L-Lysine [extracellular space] → ADP [cytosol] + H+ [cytosol] + L-Lysine [cytosol] + Phosphate [cytosol]
   Genes: k141_23_134 or k141_42_297
   Rhea 29887, 29888; MetaNetX MNXR101265

5. NAabc
   ATP [cytosol] + H2O [cytosol] + Sodium [extracellular space] → ADP [cytosol] + H+ [cytosol] + Sodium [cytosol] + Phosphate [cytosol]
   Genes: k141_42_102

6. PHEabc
   ATP [cytosol] + H2O [cytosol] + L-Phenylalanine [extracellular space] → ADP [cytosol] + H+ [cytosol] + L-Phenylalanine [cytosol] + Phosphate [cytosol]
   Genes: k141_23_134 or k141_42_297

7. L-serine transport via ABC system (SERabc)
   ATP [cytosol] + H2O [cytosol] + L-Serine [extracellular space] → ADP [cytosol] + H+ [cytosol] + Phosphate [cytosol] + L-Serine [cytosol]
   Genes: k141_23_134 or k141_42_297
   MetaNetX MNXR104351

8. L-threonine transport via ABC system (THRabc)
   ATP [cytosol] + H2O [cytosol] + L-Threonine [extracellular space] → ADP [cytosol] + H+ [cytosol] + Phosphate [cytosol] + L-Threonine [cytosol]
   Genes: k141_23_134 or k141_29_108 or k141_42_297
   MetaNetX MNXR104849

9. TRPabc
   ATP [cytosol] + H2O [cytosol] + L-Tryptophan [extracellular space] → ADP [cytosol] + H+ [cytosol] + Phosphate [cytosol] + L-Tryptophan [cytosol]
   Genes: k141_23_134 or k141_42_297

10. TYRabc
   ATP [cytosol] + H2O [cytosol] + L-Tyrosine [extracellular space] → ADP [cytosol] + H+ [cytosol] + Phosphate [cytosol] + L-Tyrosine [cytosol]
   Genes: k141_23_134 or k141_42_297

Genes: k141_23_134, k141_23_231, k141_42_297, k141_42_102, k141_29_108